A KEGG organism pathway
Organism: Acinetobacter baumannii BJAB07104 (Prokaryotes > Bacteria > other Gammaproteobacteria > Acinetobacter)
Derived from the reference map by orthology, which does not show that the pathway is active here.

Reaction sequence 1:
1) Malonyl-[acyl-carrier protein] => Malonyl-[acp] methyl ester. S-Adenosyl-L-methionine + Malonyl-[acyl-carrier protein] <=> S-Adenosyl-L-homocysteine + Malonyl-[acp] methyl ester (R09543, EC 2.1.1.197). Catalysed by malonyl-CoA O-methyltransferase: BJAB07104_00816.
2) Malonyl-[acp] methyl ester => 3-Ketoglutaryl-[acp] methyl ester. Malonyl-[acp] methyl ester + Malonyl-[acyl-carrier protein] <=> 3-Ketoglutaryl-[acp] methyl ester + CO2 + Acyl-carrier protein (R10115, EC 2.3.1.179, 2.3.1.41). Catalysed by 3-oxoacyl-[acyl-carrier-protein] synthase I: BJAB07104_00121, BJAB07104_00576, BJAB07104_00864; 3-oxoacyl-[acyl-carrier-protein] synthase II: BJAB07104_00579.
3) 3-Ketoglutaryl-[acp] methyl ester => 3-Hydroxyglutaryl-[acp] methyl ester. 3-Ketoglutaryl-[acp] methyl ester + NADPH + H+ <=> 3-Hydroxyglutaryl-[acp] methyl ester + NADP+ (R10116, EC 1.1.1.100). Catalysed by 3-oxoacyl-[acyl-carrier protein] reductase: BJAB07104_00578, BJAB07104_00826, BJAB07104_01769, BJAB07104_02311, BJAB07104_02411.
4) 3-Hydroxyglutaryl-[acp] methyl ester => Enoylglutaryl-[acp] methyl ester. 3-Hydroxyglutaryl-[acp] methyl ester <=> Enoylglutaryl-[acp] methyl ester + H2O (R10117, EC 4.2.1.59). Catalysed by 3-hydroxyacyl-[acyl-carrier-protein] dehydratase: BJAB07104_01653.
5) Enoylglutaryl-[acp] methyl ester => Glutaryl-[acp] methyl ester. Enoylglutaryl-[acp] methyl ester + NADPH + H+ <=> Glutaryl-[acp] methyl ester + NADP+ (R10118, EC 1.3.1.10). Catalysed by enoyl-[acyl-carrier protein] reductase I: BJAB07104_00588.
6) Glutaryl-[acp] methyl ester => 3-Ketopimeloyl-[acp] methyl ester. Glutaryl-[acp] methyl ester + Malonyl-[acyl-carrier protein] <=> 3-Ketopimeloyl-[acp] methyl ester + CO2 + Acyl-carrier protein (R10119, EC 2.3.1.179, 2.3.1.41). Catalysed by 3-oxoacyl-[acyl-carrier-protein] synthase I: BJAB07104_00121, BJAB07104_00576, BJAB07104_00864; 3-oxoacyl-[acyl-carrier-protein] synthase II: BJAB07104_00579.
7) 3-Ketopimeloyl-[acp] methyl ester => 3-Hydroxypimeloyl-[acp] methyl ester. 3-Ketopimeloyl-[acp] methyl ester + NADPH + H+ <=> 3-Hydroxypimeloyl-[acp] methyl ester + NADP+ (R10120, EC 1.1.1.100). Catalysed by 3-oxoacyl-[acyl-carrier protein] reductase: BJAB07104_00578, BJAB07104_00826, BJAB07104_01769, BJAB07104_02311, BJAB07104_02411.
8) 3-Hydroxypimeloyl-[acp] methyl ester => Enoylpimeloyl-[acp] methyl ester. 3-Hydroxypimeloyl-[acp] methyl ester <=> Enoylpimeloyl-[acp] methyl ester + H2O (R10121, EC 4.2.1.59). Catalysed by 3-hydroxyacyl-[acyl-carrier-protein] dehydratase: BJAB07104_01653.
9) Enoylpimeloyl-[acp] methyl ester => Pimeloyl-[acyl-carrier protein] methyl ester. Enoylpimeloyl-[acp] methyl ester + NADPH + H+ <=> Pimeloyl-[acyl-carrier protein] methyl ester + NADP+ (R10122, EC 1.3.1.10). Catalysed by enoyl-[acyl-carrier protein] reductase I: BJAB07104_00588.
10) Pimeloyl-[acyl-carrier protein] methyl ester => Pimeloyl-[acyl-carrier protein]. Pimeloyl-[acyl-carrier protein] methyl ester + H2O <=> Pimeloyl-[acyl-carrier protein] + Methanol (R09725, EC 3.1.1.85). Catalysed by pimeloyl-[acyl-carrier protein] methyl ester esterase: BJAB07104_00813.

Reaction sequence 2:
1) Pimeloyl-[acyl-carrier protein] => 8-Amino-7-oxononanoate. Pimeloyl-[acyl-carrier protein] + L-Alanine <=> 8-Amino-7-oxononanoate + Acyl-carrier protein + CO2 (R10124, EC 2.3.1.47). Catalysed by 8-amino-7-oxononanoate synthase: BJAB07104_00815.
2) New starting compound: Pimeloyl-CoA => 8-Amino-7-oxononanoate. Pimeloyl-CoA + L-Alanine <=> 8-Amino-7-oxononanoate + CoA + CO2 (R03210, EC 2.3.1.47). Catalysed by 8-amino-7-oxononanoate synthase: BJAB07104_00815.
3) 8-Amino-7-oxononanoate => 7,8-Diaminononanoate. S-Adenosyl-L-methionine + 8-Amino-7-oxononanoate <=> S-Adenosyl-4-methylthio-2-oxobutanoate + 7,8-Diaminononanoate (R03231, EC 2.6.1.62). Catalysed by adenosylmethionine---8-amino-7-oxononanoate aminotransferase: BJAB07104_00814.
4) 7,8-Diaminononanoate => Dethiobiotin. ATP + 7,8-Diaminononanoate + CO2 <=> ADP + Orthophosphate + Dethiobiotin (R03182, EC 6.3.3.3). Catalysed by dethiobiotin synthetase: BJAB07104_00817.
5) Dethiobiotin => Biotin. Dethiobiotin + Sulfur donor + 2 S-Adenosyl-L-methionine + 2 e- + 2 H+ <=> Biotin + 2 L-Methionine + 2 5'-Deoxyadenosine (R01078, EC 2.8.1.6). Catalysed by biotin synthase: BJAB07104_02199.

Further reactions:
  8-Amino-7-(carboxyamino)nonanoate => Dethiobiotin. 8-Amino-7-(carboxyamino)nonanoate + ATP <=> Dethiobiotin + ADP + Orthophosphate (R12934, EC 6.3.3.3). Catalysed by dethiobiotin synthetase: BJAB07104_00817.
  Biotin => Biotinyl-5'-AMP. ATP + Biotin <=> Diphosphate + Biotinyl-5'-AMP (R01074, EC 6.3.4.15). Catalysed by BirA family transcriptional regulator, biotin operon repressor / biotin---[acetyl-CoA-carboxylase] ligase: BJAB07104_00803.
  Biotinyl-5'-AMP => Holo-[carboxylase]. Biotinyl-5'-AMP + Apo-[carboxylase] <=> AMP + Holo-[carboxylase] (R05145, EC 6.3.4.15). Catalysed by BirA family transcriptional regulator, biotin operon repressor / biotin---[acetyl-CoA-carboxylase] ligase: BJAB07104_00803.

Name of this pathway: Biotin metabolism - Acinetobacter baumannii BJAB07104
KEGG pathway abj00780
Class: Metabolism > Metabolism of cofactors and vitamins

Modules complete in this genome:
  Biotin biosynthesis, pimeloyl-ACP/CoA => biotin (M00123)
  Pimeloyl-ACP biosynthesis, BioC-BioH pathway, malonyl-ACP => pimeloyl-ACP (M00572)
